Generic genome-scale metabolic model of Homo sapiens (QuantitativeBiology/ai-hackathon-humangem): Ubiquinone synthesis
Organism: Homo sapiens
10 reactions and 3 genes.

1. 3- (4-Hydroxyphenyl-)Lactate Formation
   4-hydroxyphenylpyruvate + H+ + NADH => 4-hydroxyphenyllactate + NAD+  (mitochondria)
   Evidence: PMID 11583838, 12232327

2. 4-Hydroxycinnamate Formation
   4-hydroxyphenyllactate => 4-coumarate + H2O  (mitochondria)
   Evidence: PMID 11583838, 12232327

3. P-coumaroyl-CoA formation, EC 6.2.1.12
   4-coumarate + ATP + CoA => 4-coumaroyl-CoA + AMP + PPi  (mitochondria)
   Evidence: PMID 11583838, 12232327

4. 4-hydroxybenzoyl-CoA formation
   4-coumaroyl-CoA + CoA + H2O + NAD+ => 4-hydroxybenzoyl-CoA + acetyl-CoA + H+ + NADH  (mitochondria)
   Evidence: PMID 11583838, 12232327

5. 4-Hydroxybenzoate Formation
   4-hydroxybenzoyl-CoA + H2O => 4-hydroxybenzoate + CoA + H+  (mitochondria)
   Evidence: PMID 11583838, 12232327

6. Hydroxylation of 3-Decaprenyl-4-Hydroxybenzoate (NADH)
   3-decaprenyl-4-hydroxybenzoate + H+ + NADH + O2 => 3,4-dihydroxy-5-all-trans-decaprenylbenzoate + H2O + NAD+  (mitochondria)
   Evidence: PMID 11051212

7. Ubiquinone Biosynthesis Monooxgenase Coq6, EC 1.14.15.-
   2-methoxy-6-(all-trans-decaprenyl)phenol + O2 => H2O + 2-Decaprenyl-6-Methoxy-1,4-Benzoquinone  (mitochondria)
   Genes: COQ6
   Evidence: PMID 11051212, 1965190, 7380842

8. Ubiquinone Biosynthesis Methyltransferase Coq5
   SAM + 2-Decaprenyl-6-Methoxy-1,4-Benzoquinone => H+ + SAH + 2-Decaprenyl-6-Methoxy-3-Methyl-1,4-Benzoquinone  (mitochondria)
   Evidence: PMID 10777520, 1965190, 7380842

9. Ubiquinone Biosynthesis Coq7, EC 3.1.1.1
   H+ + NADPH + O2 + 2-Decaprenyl-6-Methoxy-3-Methyl-1,4-Benzoquinone => H2O + NADP+ + 2-Decaprenyl-5-Hydroxy-6-Methoxy-3-Methyl-1,4-Benzoquinone  (mitochondria)
   Genes: COQ7
   Evidence: PMID 11051212, 1965190, 7380842

10. Methyltransferase Coq3, EC 2.1.1.-
   SAM + 2-Decaprenyl-5-Hydroxy-6-Methoxy-3-Methyl-1,4-Benzoquinone => H+ + SAH + ubiquinone  (mitochondria)
   Genes: COQ3
   Evidence: PMID 10777520, 11051212, 1965190, 7380842